Folate Biosynthesis (SMP0426356)

Organism: Fusobacterium nucleatum subsp. nucleatum ATCC 25586
Category: Metabolite Pathway / Metabolic
Propagated by homology from SMP0000925

Summary
The biosynthesis of folic acid begins as a product of purine nucleotides de novo biosynthesis pathway. Purine nucleotides are involved in a reaction with water through a GTP cyclohydrolase 1 protein complex, resulting in a hydrogen ion, formic acid and 7,8-dihydroneopterin 3-triphosphate. The latter compound is dephosphorylated through a dihydroneopterin triphosphate pyrophosphohydrolase resulting in the release of a pyrophosphate, hydrogen ion and 7,8-dihydroneopterin 3-phosphate. The latter product reacts with water spontaneously resulting in the release of a phosphate and a 7,8 -dihydroneopterin. 7,8 -dihydroneopterin reacts with a dihydroneopterin aldolase, releasing a glycoaldehyde and 6-hydroxymethyl-7,9-dihydropterin. Continuing, 6-hydroxymethyl-7,9-dihydropterin is phosphorylated with a ATP-driven 6-hydroxymethyl-7,8-dihydropterin pyrophosphokinase resulting in a (2-amino-4-hydroxy-7,8-dihydropteridin-6-yl)methyl diphosphate. Chorismate is metabolized by reacting with L-glutamine through a 4-amino-4-deoxychorismate synthase resulting in L-glutamic acid and 4-amino-4-deoxychorismate. The latter product is then catalyzed via an aminodeoxychorismate lyase resulting in pyruvic acid, hydrogen ion and p-aminobenzoic acid. (2-amino-4-hydroxy-7,8-dihydropteridin-6-yl)methyl diphosphate and p-aminobenzoic acid react with the help of a dihydropteroate synthase resulting in pyrophosphate and 7,8-dihydropteroic acid. This compound then reacts with L-glutamic acid through an ATP driven bifunctional folylpolyglutamate synthease / dihydrofolate synthease resulting in a 7,8-dihydrofolate monoglutamate. 7,8-dihydrofolate monoglutamate is then reduced via a NADPH mediated dihydrofolate reductase resulting in a tetrahydrofate which will continue and become a metabolite of the folate pathway